1196162.3 (emmamglass/PATHGENN): Fructose and mannose metabolism
Organism: Listeria monocytogenes serotype 4b str. 10-0809
16 reactions and 64 genes.
The model file names no subsystems; reactions are grouped by the subsystem or pathway that their identifiers have in BiGG, VMH, KEGG or MetaCyc, so a group may be only a fragment of its pathway.
The model names genes by KEGG entries, such as lmf:LMOf2365_1901. These are probably homologs, not this organism's own genes.

1. D-Mannose 6-phosphate 1,6-phosphomutase, EC 5.4.2.8
   D-Mannose1-phosphate ⇌ D-mannose-6-phosphate  (cytosol)
   Genes: lmf:LMOf2365_1901 or lmf:LMOf2365_0882

2. Protein-N(pai)-phosphohistidine:sugar N(pai)-phosphotransferase, EC 2.7.1.69
   beta-D-Mannose + Protein N-pros-phosphohistidine ⇌ D-mannose-6-phosphate + Protein histidine  (cytosol)
   Genes: ljf:FI9785_1601 or stea:C0679_01790 or bcir:C2I06_15495 or brb:EH207_09350 or lmo:lmo0096 or lmo:lmo0781 or lmo:lmo0098 or lmf:LMOf2365_0026 or lmn:LM5578_2998 or lmf:LMOf2365_0024 or lmf:LMOf2365_0799 or lmf:LMOf2365_2020 or lmo:lmo0784 or lmt:LMRG_02346 or bcl:ABC4073

3. D-mannose-6-phosphate aldose-ketose-isomerase, EC 5.3.1.8
   D-mannose-6-phosphate ⇌ 6-O-phosphonato-beta-D-fructofuranose  (cytosol)
   Genes: obt:OPIT5_14900 or lmf:LMOf2365_2143

4. ATP:D-fructose 6-phosphotransferase, EC 2.7.1.1, 2.7.1.4
   ATP + D-Fructose ⇌ ADP + H+ + 6-O-phosphonato-beta-D-fructofuranose  (cytosol)
   Genes: lmf:LMOf2365_0829

5. Protein-N(pai)-phosphohistidine:sugar N(pai)-phosphotransferase, EC 2.7.1.69
   D-Fructose + Protein N-pros-phosphohistidine ⇌ D-fructose-1-phosphate + Protein histidine  (cytosol)
   Genes: tit:Thit_2024 or lmog:BN389_03810 or lmog:BN389_04260 or lmt:LMRG_00093 or lmf:LMOf2365_0442 or lmc:Lm4b_00377 or lmc:Lm4b_00423 or lmf:LMOf2365_0660 or lmc:Lm4b_02161 or lmo:lmo0427 or lmf:LMOf2365_0444 or lmf:LMOf2365_2720 or lmn:LM5578_2338 or lmf:LMOf2365_2305 or gwc:GWCH70_3394 or lmc:Lm4b_02160

6. D-Fructose 1-phosphate D-glyceraldehyde-3-phosphate-lyase, EC 4.1.2.13
   D-fructose-1-phosphate ⇌ D-Glyceraldehyde + Glycerone-phosphate  (cytosol)
   Genes: lmf:LMOf2365_2167 or lmf:LMOf2365_0379 or lmf:LMOf2365_2168

7. L-Rhamnulose-1-phosphate lactaldehyde-lyase, EC 4.1.2.19
   L-Rhamnulose 1-phosphate ⇌ Glycerone-phosphate + L-Lactaldehyde  (cytosol)
   Genes: lmf:LMOf2365_2837

8. L-Fuculose-1-Phosphate Lactaldehyde-Lyase, EC 4.1.2.17
   L-Fuculose1-phosphate ⇌ Glycerone-phosphate + L-Lactaldehyde  (cytosol)
   Genes: lmf:LMOf2365_2126

9. Fructose-1-Phosphate Kinase, EC 2.7.1.56
   ATP + D-fructose-1-phosphate ⇌ ADP + H+ + D-fructose-1,6-bisphosphate  (cytosol)
   Genes: lmf:LMOf2365_2127 or lmf:LMOf2365_2306

10. Protein-N(pai)-phosphohistidine:sugar N(pai)-phosphotransferase, EC 2.7.1.69
   Sorbitol + Protein N-pros-phosphohistidine ⇌ D-mannitol-1-phosphate + Protein histidine  (cytosol)
   Genes: lmf:LMOf2365_0572 or lmf:LMOf2365_0573 or lmf:LMOf2365_0571

11. Protein-N(pai)-phosphohistidine:sugar N(pai)-phosphotransferase, EC 2.7.1.69
   D-Mannitol + Protein N-pros-phosphohistidine ⇌ 1-O-phosphonato-D-mannitol + Protein histidine  (cytosol)
   Genes: lmf:LMOf2365_2787 or dat:HRM2_08670 or lmf:LMOf2365_2785

12. D-Glucitol:NAD+ 2-oxidoreductase, EC 1.1.1.124, 1.1.1.138, 1.1.1.14
   Sorbitol + NAD ⇌ NADH + H+ + D-Fructose  (cytosol)
   Genes: lmf:LMOf2365_2644 or lmf:LMOf2365_0535 or lmf:LMOf2365_2643

13. beta-D-Fructan fructohydrolase, EC 3.2.1.80
   Levan + H2O ⇌ D-Fructose  (cytosol)
   Genes: cpat:CLPA_c07400 or lmal:LM596_10215 or lpap:LBPC_0342 or lca:LSEI_0564 or lpi:LBPG_02559

14. D-Allose-6-Phosphate Aldose-Ketose-Isomerase, EC 5.3.1.-
   D-Allose 6-phosphate ⇌ Allulose 6-phosphate  (cytosol)
   Genes: twi:Thewi_0157 or lmf:LMOf2365_0527 or lmf:LMOf2365_0365 or lmt:LMRG_02207 or lmf:LMOf2365_2654

15. L-Rhamnose ketol-isomerase, EC 5.3.1.14
   alpha-L-Rhamnose ⇌ L-Rhamnulose  (cytosol)
   Genes: lmf:LMOf2365_2838

16. ATP:L-rhamnulose 1-phosphotransferase, EC 2.7.1.5
   L-Rhamnulose + ATP ⇌ ADP + H+ + L-Rhamnulose 1-phosphate  (cytosol)
   Genes: lmf:LMOf2365_2839